Quorum sensing - Burkholderia sp. MS455
KEGG pathway buv02024
Organism: Burkholderia sp. MS455 (Prokaryotes > Bacteria > Betaproteobacteria > Burkholderia)
Projected from a reference pathway through KEGG orthologs, so not all of it need apply to this organism.
Only part of this genome's gene assignments is listed here.
Class: Cellular Processes > Cellular community - prokaryotes

[Genes]
* FPJ27_19150: phospholipase C, phosphocholine-specific [K01114; EC 3.1.4.3]
* ribA (FPJ27_13630): GTP cyclohydrolase II [K01497; EC 3.5.4.25]
* FPJ27_03820: AMP-binding protein [K01897; EC 6.2.1.3]
* FPJ27_12950: ABC transporter ATP-binding protein [K02031]
* FPJ27_25720: ABC transporter ATP-binding protein [K02052]
* FPJ27_18910: ABC transporter permease subunit [K02053]
* FPJ27_25730: ABC transporter permease subunit [K02053]
* FPJ27_06960: ABC transporter permease [K02054]
* secA (FPJ27_22355): (GenBank) preprotein translocase subunit SecA [K03070; EC 7.4.2.8]
* secB (FPJ27_34865): (GenBank) protein-export chaperone SecB [K03071]
* secE (FPJ27_21140): (GenBank) preprotein translocase subunit SecE [K03073]
* secG (FPJ27_31680): (GenBank) preprotein translocase subunit SecG [K03075]
* secY (FPJ27_21315): (GenBank) preprotein translocase subunit SecY [K03076]
* FPJ27_22470: signal recognition particle protein [K03106; EC 3.6.5.4]
* ftsY (FPJ27_34615): (GenBank) signal recognition particle-docking protein FtsY [K03110]
* yajC (FPJ27_23140): (GenBank) preprotein translocase subunit YajC [K03210]
* hfq (FPJ27_27525): host factor-I protein [K03666]
* hfq (FPJ27_29245): host factor-I protein [K03666]
* FPJ27_19175: ATP-binding cassette domain-containing protein [K10823]
* FPJ27_01455: quorum-sensing autoinducer synthase [K10915; EC 2.3.-.-]
* ribD (FPJ27_24230): diaminohydroxyphosphoribosylaminopyrimidine deaminase / 5-amino-6-(5-phosphoribosylamino)uracil reductase [K11752; EC 3.5.4.26, 1.1.1.193]
* pdeR (FPJ27_06675): c-di-GMP phosphodiesterase Gmr [K14051; EC 3.1.4.52]
* FPJ27_28540: hypothetical protein [K18304]
